YL58 (AGStecher/OMM12-Resource): biotin-carboxyl carrier protein assembly
Organism: Blautia producta
3 reactions and 2 genes.

1. Acetyl-CoA carbon-dioxide ligase (rxn05321_c0), EC 2.1.3.15
   Acetyl-CoA + carboxybiotin -> Malonyl-CoA + BIOT  (cytosol)
   Genes: QQQ92466_1

2. biotin-carboxyl-carrier-protein:carbon-dioxide ligase (ADP-forming) (rxn06672_c0), EC 6.3.4.14
   ATP + H2CO3 + Holo-[carboxylase] -> Phosphate + H+ + ADP + Carboxybiotin-carboxyl-carrier protein  (cytosol)
   Genes: QQQ92465_1

3. Acetyl-CoA:carbon-dioxide ligase (ADP-forming) (rxn06673_c0), EC 2.1.3.15
   Acetyl-CoA + Carboxybiotin-carboxyl-carrier protein -> Malonyl-CoA + Holo-[carboxylase]  (cytosol)
   Genes: QQQ92466_1